One subsystem of GCA_002959915.1 (dienerlab/2026_strain_course), a genome-scale metabolic model of an organism or community that the file does not name: 7 reactions and 3 genes.

- H+ + NADH + Glycerone-phosphate → NAD + Glycerol-3-phosphate in the cytosol. sn-Glycerol-3-phosphate:NAD+ 2-oxidoreductase (EC 1.1.1.94), encoded by PPDE01000008_1_231. KEGG R00842; MetaNetX MNXR99876.
- H+ + NADPH + Glycerone-phosphate → NADP + Glycerol-3-phosphate in the cytosol. sn-Glycerol-3-phosphate:NADP+ 2-oxidoreductase (EC 1.1.1.94), encoded by PPDE01000008_1_231. KEGG R00844; MetaNetX MNXR99877.
- Glucose-1-phosphate ⇌ D-glucose-6-phosphate in the cytosol. alpha-D-Glucose 1-phosphate 1,6-phosphomutase (EC 5.4.2.2), encoded by PPDE01000003_1_149. KEGG R08639; MetaNetX MNXR102548.
- Ribose 1-phosphate ⇌ ribose-5-phosphate in the cytosol. D-Ribose 1,5-phosphomutase (EC 5.4.2.2), encoded by PPDE01000003_1_149 or PPDE01000008_1_172. MetaNetX MNXR106810.
- alpha-D-Hexose 1-phosphate ⇌ alpha-D-Hexose 6-phosphate in the cytosol. alpha-D-Hexose 1-phosphate 1,6-phosphomutase (EC 5.4.2.2), encoded by PPDE01000003_1_149. KEGG R03319; MetaNetX MNXR108091.
- Glucose-1-phosphate ⇌ beta-D-Glucose 6-phosphate in the cytosol. alpha-D-glucose 1,6-phosphomutase (EC 5.4.2.2), encoded by PPDE01000003_1_149.
- Ribose 1-phosphate ⇌ alpha-D-Ribose 5-phosphate in the cytosol. D-Ribose 1,5-phosphomutase (EC 5.4.2.2), encoded by PPDE01000003_1_149 or PPDE01000008_1_172.

Genes: PPDE01000008_1_231, PPDE01000003_1_149, PPDE01000008_1_172

Subsystem: glucosylglycerol biosynthesis